Pathway: Metabolic pathways - Shewanella baltica OS117 (part 3 of 8)
KEGG pathway sbs01100
Organism: Shewanella baltica OS117 (Prokaryotes > Bacteria > other Gammaproteobacteria > Shewanella)
Projected from a reference pathway through KEGG orthologs, so not all of it need apply to this organism.
Only part of this genome's gene assignments is listed here.

Ubiquinone biosynthesis, prokaryotes, chorismate (+ polyprenyl-PP) => ubiquinol (module M00117, complete in this genome):
(9) 3-Demethylubiquinol <=> Ubiquinol. S-Adenosyl-L-methionine + 3-Demethylubiquinol <=> S-Adenosyl-L-homocysteine + Ubiquinol (R12657, EC 2.1.1.64). Catalysed by 2-polyprenyl-6-hydroxyphenyl methylase / 3-demethylubiquinone-9 3-methyltransferase: Sbal117_2151.

Methylcitrate cycle (module M00982, complete in this genome):
(1) Oxaloacetate + Propanoyl-CoA <=> 2-Methylcitrate. 2-Methylcitrate + CoA <=> Propanoyl-CoA + Oxaloacetate + H2O (R00931, EC 2.3.3.5). Catalysed by 2-methylcitrate synthase: Sbal117_4205.
(2) 2-Methylcitrate <=> 2-Methyl-trans-aconitate. 2-Methylcitrate <=> 2-Methyl-trans-aconitate + H2O (R11263, EC 4.2.1.117). Catalysed by 2-methylcitrate dehydratase (2-methyl-trans-aconitate forming): Sbal117_4206.
(3) 2-Methyl-trans-aconitate <=> (Z)-But-2-ene-1,2,3-tricarboxylate (R11264, EC 5.3.3.-). Catalysed by 2-methylaconitate isomerase: Sbal117_4207.
(4) (Z)-But-2-ene-1,2,3-tricarboxylate <=> (2S,3R)-3-Hydroxybutane-1,2,3-tricarboxylate. (2S,3R)-3-Hydroxybutane-1,2,3-tricarboxylate <=> (Z)-But-2-ene-1,2,3-tricarboxylate + H2O (R04425, EC 4.2.1.99). Catalysed by aconitate hydratase 2 / 2-methylisocitrate dehydratase: Sbal117_4064.
(5) (2S,3R)-3-Hydroxybutane-1,2,3-tricarboxylate <=> Succinate. (2S,3R)-3-Hydroxybutane-1,2,3-tricarboxylate <=> Pyruvate + Succinate (R00409, EC 4.1.3.30). Catalysed by isocitrate/methylisocitrate lyase: Sbal117_1421; methylisocitrate lyase: Sbal117_4204.
(6) Succinate <=> Fumarate. Reaction R02164 (Sbal117_3904, Sbal117_4094, Sbal117_2654, Sbal117_2653, Sbal117_2656, Sbal117_2655, Sbal117_3905, Sbal117_4093, Sbal117_3903, Sbal117_4095, Sbal117_4096), as in step 8 of module M00009.
(7) Fumarate <=> (S)-Malate. Reaction R01082 (Sbal117_2037, Sbal117_3958), as in step 9 of module M00009.
(8) (S)-Malate <=> Oxaloacetate. Reaction R00342 (Sbal117_0746), as in step 10 of module M00009.

Shikimate pathway, phosphoenolpyruvate + erythrose-4P => chorismate (module M00022, complete in this genome):
(1) Phosphoenolpyruvate + D-Erythrose 4-phosphate <=> 2-Dehydro-3-deoxy-D-arabino-heptonate 7-phosphate. Phosphoenolpyruvate + D-Erythrose 4-phosphate + H2O <=> 2-Dehydro-3-deoxy-D-arabino-heptonate 7-phosphate + Orthophosphate (R01826, EC 2.5.1.54). Catalysed by 3-deoxy-7-phosphoheptulonate synthase: Sbal117_0725, Sbal117_1315, Sbal117_2626.
(2) 2-Dehydro-3-deoxy-D-arabino-heptonate 7-phosphate <=> 3-Dehydroquinate. 2-Dehydro-3-deoxy-D-arabino-heptonate 7-phosphate <=> 3-Dehydroquinate + Orthophosphate (R03083, EC 4.2.3.4). Catalysed by 3-dehydroquinate synthase: Sbal117_4268.
(3) 3-Dehydroquinate <=> 3-Dehydroshikimate. 3-Dehydroquinate <=> 3-Dehydroshikimate + H2O (R03084, EC 4.2.1.10). Catalysed by 3-dehydroquinate dehydratase II: Sbal117_0573.
(4) 3-Dehydroshikimate <=> Shikimate. Shikimate + NADP+ <=> 3-Dehydroshikimate + NADPH + H+ (R02413, EC 1.1.1.25). Catalysed by shikimate dehydrogenase: Sbal117_0040.
(5) Shikimate <=> Shikimate 3-phosphate. ATP + Shikimate <=> ADP + Shikimate 3-phosphate (R02412, EC 2.7.1.71). Catalysed by shikimate kinase: Sbal117_4269.
(6) Shikimate 3-phosphate <=> 5-O-(1-Carboxyvinyl)-3-phosphoshikimate. Phosphoenolpyruvate + Shikimate 3-phosphate <=> Orthophosphate + 5-O-(1-Carboxyvinyl)-3-phosphoshikimate (R03460, EC 2.5.1.19). Catalysed by 3-phosphoshikimate 1-carboxyvinyltransferase: Sbal117_2158.
(7) 5-O-(1-Carboxyvinyl)-3-phosphoshikimate <=> Chorismate. 5-O-(1-Carboxyvinyl)-3-phosphoshikimate <=> Chorismate + Orthophosphate (R01714, EC 4.2.3.5). Catalysed by chorismate synthase: Sbal117_2888.

Pyridoxal phosphate biosynthesis, erythrose-4P => pyridoxal-P (module M00124, complete in this genome):
(1) D-Erythrose 4-phosphate <=> 4-Phospho-D-erythronate. D-Erythrose 4-phosphate + NAD+ + H2O <=> 4-Phospho-D-erythronate + NADH + H+ (R01825, EC 1.2.1.72). Catalysed by D-erythrose 4-phosphate dehydrogenase: Sbal117_0923.
(2) 4-Phospho-D-erythronate <=> 2-Oxo-3-hydroxy-4-phosphobutanoate. 4-Phospho-D-erythronate + NAD+ <=> 2-Oxo-3-hydroxy-4-phosphobutanoate + NADH + H+ (R04210, EC 1.1.1.290). Catalysed by erythronate-4-phosphate dehydrogenase: Sbal117_2881.
(3) 2-Oxo-3-hydroxy-4-phosphobutanoate <=> O-Phospho-4-hydroxy-L-threonine. O-Phospho-4-hydroxy-L-threonine + 2-Oxoglutarate <=> 2-Oxo-3-hydroxy-4-phosphobutanoate + L-Glutamate (R05085, EC 2.6.1.52). Catalysed by phosphoserine aminotransferase: Sbal117_2153.
(4) O-Phospho-4-hydroxy-L-threonine <=> 2-Amino-3-oxo-4-phosphonooxybutyrate. O-Phospho-4-hydroxy-L-threonine + NAD+ <=> 2-Amino-3-oxo-4-phosphonooxybutyrate + NADH + H+ (R05681, EC 1.1.1.262). Catalysed by 4-hydroxythreonine-4-phosphate dehydrogenase: Sbal117_1077.
(5) 2-Amino-3-oxo-4-phosphonooxybutyrate <=> 3-Amino-2-oxopropyl phosphate. 2-Amino-3-oxo-4-phosphonooxybutyrate <=> 3-Amino-2-oxopropyl phosphate + CO2 (R07406, EC 1.1.1.262). Catalysed by 4-hydroxythreonine-4-phosphate dehydrogenase: Sbal117_1077.
(6) 3-Amino-2-oxopropyl phosphate <=> Pyridoxine phosphate. 3-Amino-2-oxopropyl phosphate + 1-Deoxy-D-xylulose 5-phosphate <=> Pyridoxine phosphate + Orthophosphate + 2 H2O (R05838, EC 2.6.99.2). Catalysed by pyridoxine 5-phosphate synthase: Sbal117_1305.
(7) Pyridoxine phosphate <=> Pyridoxal phosphate. Pyridoxine phosphate + Oxygen <=> Hydrogen peroxide + Pyridoxal phosphate (R00278, EC 1.4.3.5). Catalysed by pyridoxamine 5'-phosphate oxidase: Sbal117_1887.

UDP-MurNAc biosynthesis, Fru-6P => UDP-MurNAc (module M00995, complete in this genome):
(1) D-Fructose 6-phosphate <=> D-Glucosamine 6-phosphate. L-Glutamine + D-Fructose 6-phosphate <=> L-Glutamate + D-Glucosamine 6-phosphate (R00768, EC 2.6.1.16). Catalysed by glutamine---fructose-6-phosphate transaminase (isomerizing): Sbal117_1188, Sbal117_4523.
(2) D-Glucosamine 6-phosphate <=> alpha-D-Glucosamine 1-phosphate. alpha-D-Glucosamine 1-phosphate <=> D-Glucosamine 6-phosphate (R02060, EC 5.4.2.10). Catalysed by phosphoglucosamine mutase: Sbal117_3013, Sbal117_3380.
(3) alpha-D-Glucosamine 1-phosphate <=> N-Acetyl-alpha-D-glucosamine 1-phosphate. Acetyl-CoA + alpha-D-Glucosamine 1-phosphate <=> CoA + N-Acetyl-alpha-D-glucosamine 1-phosphate (R05332, EC 2.3.1.157). Catalysed by bifunctional UDP-N-acetylglucosamine pyrophosphorylase / glucosamine-1-phosphate N-acetyltransferase: Sbal117_4526.
(4) N-Acetyl-alpha-D-glucosamine 1-phosphate <=> UDP-N-acetyl-alpha-D-glucosamine. UTP + N-Acetyl-alpha-D-glucosamine 1-phosphate <=> Diphosphate + UDP-N-acetyl-alpha-D-glucosamine (R00416, EC 2.7.7.23). Catalysed by bifunctional UDP-N-acetylglucosamine pyrophosphorylase / glucosamine-1-phosphate N-acetyltransferase: Sbal117_4526.
(5) UDP-N-acetyl-alpha-D-glucosamine <=> UDP-N-acetyl-3-(1-carboxyvinyl)-D-glucosamine. Phosphoenolpyruvate + UDP-N-acetyl-alpha-D-glucosamine <=> UDP-N-acetyl-3-(1-carboxyvinyl)-D-glucosamine + Orthophosphate (R00660, EC 2.5.1.7). Catalysed by UDP-N-acetylglucosamine 1-carboxyvinyltransferase: Sbal117_3806.
(6) UDP-N-acetyl-3-(1-carboxyvinyl)-D-glucosamine <=> UDP-N-acetylmuramate. UDP-N-acetylmuramate + NAD+ <=> UDP-N-acetyl-3-(1-carboxyvinyl)-D-glucosamine + NADH + H+ (R03191, EC 1.3.1.98). Catalysed by UDP-N-acetylmuramate dehydrogenase: Sbal117_4343. Alternatively: UDP-N-acetylmuramate + NADP+ <=> UDP-N-acetyl-3-(1-carboxyvinyl)-D-glucosamine + NADPH + H+ (R03192, EC 1.3.1.98). Catalysed by UDP-N-acetylmuramate dehydrogenase: Sbal117_4343.

Tryptophan biosynthesis, chorismate => tryptophan (module M00023, complete in this genome):
(1) Chorismate <=> Anthranilate. Chorismate + Ammonia <=> Anthranilate + Pyruvate + H2O (R00985, EC 4.1.3.27). Catalysed by anthranilate synthase component I: Sbal117_2834; anthranilate synthase component II: Sbal117_2835. Alternatively: Chorismate + L-Glutamine <=> Anthranilate + Pyruvate + L-Glutamate (R00986, EC 4.1.3.27). Catalysed by anthranilate synthase component I: Sbal117_2834; anthranilate synthase component II: Sbal117_2835.
(2) Anthranilate <=> N-(5-Phospho-D-ribosyl)anthranilate. N-(5-Phospho-D-ribosyl)anthranilate + Diphosphate <=> Anthranilate + 5-Phospho-alpha-D-ribose 1-diphosphate (R01073, EC 2.4.2.18). Catalysed by anthranilate phosphoribosyltransferase: Sbal117_2836.
(3) N-(5-Phospho-D-ribosyl)anthranilate <=> 1-(2-Carboxyphenylamino)-1-deoxy-D-ribulose 5-phosphate (R03509, EC 5.3.1.24). Catalysed by indole-3-glycerol phosphate synthase / phosphoribosylanthranilate isomerase: Sbal117_2837.
(4) 1-(2-Carboxyphenylamino)-1-deoxy-D-ribulose 5-phosphate <=> Indoleglycerol phosphate. 1-(2-Carboxyphenylamino)-1-deoxy-D-ribulose 5-phosphate <=> Indoleglycerol phosphate + CO2 + H2O (R03508, EC 4.1.1.48). Catalysed by indole-3-glycerol phosphate synthase / phosphoribosylanthranilate isomerase: Sbal117_2837.
(5) Indoleglycerol phosphate <=> L-Tryptophan. L-Serine + Indoleglycerol phosphate <=> L-Tryptophan + D-Glyceraldehyde 3-phosphate + H2O (R02722, EC 4.2.1.20). Catalysed by tryptophan synthase alpha chain: Sbal117_2839; tryptophan synthase beta chain: Sbal117_2838.

Glyoxylate cycle (module M00012, complete in this genome):
(1) Acetyl-CoA + Oxaloacetate <=> Citrate. Reaction R00351 (Sbal117_2657, Sbal117_4205), as in step 1 of module M00009.
(2) Citrate <=> cis-Aconitate. Reaction R01325 (Sbal117_4064), as in step 2 of module M00009.
(3) cis-Aconitate <=> Isocitrate. Reaction R01900 (Sbal117_4064), as in step 2 of module M00009.
(4) Isocitrate <=> Glyoxylate. Isocitrate <=> Succinate + Glyoxylate (R00479, EC 4.1.3.1). Catalysed by isocitrate/methylisocitrate lyase: Sbal117_1421.
(5) Acetyl-CoA + Glyoxylate <=> (S)-Malate. (S)-Malate + CoA <=> Acetyl-CoA + H2O + Glyoxylate (R00472, EC 2.3.3.9). Catalysed by malate synthase: Sbal117_1420.
(6) (S)-Malate <=> Oxaloacetate. Reaction R00342 (Sbal117_0746), as in step 10 of module M00009.

Pyrimidine deoxyribonucleotide biosynthesis, UDP => dTTP (module M00938, complete in this genome):
(1) UDP <=> dUDP. Reaction R02018 (Sbal117_2149, Sbal117_2148), as in step 7 of module M00053.
(2) dUDP <=> dUTP. Reaction R02331 (Sbal117_2522), as in step 8 of module M00053.
(3) dUTP <=> dUMP. dUTP + H2O <=> dUMP + Diphosphate (R02100, EC 3.6.1.23). Catalysed by dUTP diphosphatase: Sbal117_0478.
(4) dUMP <=> dTMP. dUMP + 5,10-Methylenetetrahydrofolate <=> Dihydrofolate + dTMP (R02101, EC 2.1.1.45). Catalysed by thymidylate synthase: Sbal117_1289.
(5) dTMP <=> dTDP. ATP + dTMP <=> ADP + dTDP (R02094, EC 2.7.4.9). Catalysed by dTMP kinase: Sbal117_2595.
(6) dTDP <=> dTTP. ATP + dTDP <=> ADP + dTTP (R02093, EC 2.7.4.6). Catalysed by nucleoside-diphosphate kinase: Sbal117_2522.

Guanine ribonucleotide biosynthesis, IMP => GDP,GTP (module M00050, complete in this genome):
(1) IMP <=> Xanthosine 5'-phosphate. IMP + NAD+ + H2O <=> Xanthosine 5'-phosphate + NADH + H+ (R01130, EC 1.1.1.205). Catalysed by IMP dehydrogenase: Sbal117_3124.
(2) Xanthosine 5'-phosphate <=> GMP. ATP + Xanthosine 5'-phosphate + Ammonia <=> AMP + Diphosphate + GMP (R01230, EC 6.3.5.2). Catalysed by GMP synthase (glutamine-hydrolysing): Sbal117_3123. Alternatively: ATP + Xanthosine 5'-phosphate + L-Glutamine + H2O <=> AMP + Diphosphate + GMP + L-Glutamate (R01231, EC 6.3.5.2). Catalysed by GMP synthase (glutamine-hydrolysing): Sbal117_3123.
(3) GMP <=> GDP. ATP + GMP <=> ADP + GDP (R00332, EC 2.7.4.8). Catalysed by guanylate kinase: Sbal117_0458.
(4) GDP <=> GTP. ATP + GDP <=> ADP + GTP (R00330, EC 2.7.4.6). Catalysed by nucleoside-diphosphate kinase: Sbal117_2522.

Pyrimidine ribonucleotide biosynthesis, UMP => UDP/UTP,CDP/CTP (module M00052, complete in this genome):
(1) UMP <=> UDP. ATP + UMP <=> ADP + UDP (R00158, EC 2.7.4.22). Catalysed by uridylate kinase: Sbal117_1561.
(2) UDP <=> UTP. ATP + UDP <=> ADP + UTP (R00156, EC 2.7.4.6). Catalysed by nucleoside-diphosphate kinase: Sbal117_2522.
(3) UTP <=> CTP. ATP + UTP + Ammonia <=> ADP + Orthophosphate + CTP (R00571, EC 6.3.4.2). Catalysed by CTP synthase: Sbal117_3269. Alternatively: ATP + UTP + L-Glutamine + H2O <=> ADP + Orthophosphate + CTP + L-Glutamate (R00573, EC 6.3.4.2). Catalysed by CTP synthase: Sbal117_3269.
(4) CTP <=> CDP. ATP + CDP <=> ADP + CTP (R00570, EC 2.7.4.6). Catalysed by nucleoside-diphosphate kinase: Sbal117_2522.

Tyrosine degradation, tyrosine => homogentisate (module M00044, complete in this genome):
(1) L-Tyrosine <=> 3-(4-Hydroxyphenyl)pyruvate. L-Tyrosine + 2-Oxoglutarate <=> 3-(4-Hydroxyphenyl)pyruvate + L-Glutamate (R00734, EC 2.6.1.1, 2.6.1.57, 2.6.1.9). Catalysed by aspartate aminotransferase: Sbal117_2157; histidinol-phosphate aminotransferase: Sbal117_2563; aromatic-amino-acid transaminase: Sbal117_2338.
(2) 3-(4-Hydroxyphenyl)pyruvate <=> Homogentisate. 3-(4-Hydroxyphenyl)pyruvate + Oxygen <=> Homogentisate + CO2 (R02521, EC 1.13.11.27). Catalysed by 4-hydroxyphenylpyruvate dioxygenase: Sbal117_2752.
(3) Homogentisate <=> 4-Maleylacetoacetate. Homogentisate + Oxygen <=> 4-Maleylacetoacetate (R02519, EC 1.13.11.5). Catalysed by homogentisate 1,2-dioxygenase: Sbal117_2751.
(4) 4-Maleylacetoacetate <=> 4-Fumarylacetoacetate (R03181, EC 5.2.1.2). Catalysed by maleylacetoacetate isomerase: Sbal117_1597.
(5) 4-Fumarylacetoacetate <=> Acetoacetate + Fumarate. Acetoacetate + Fumarate <=> 4-Fumarylacetoacetate + H2O (R01364, EC 3.7.1.2). Catalysed by fumarylacetoacetate (FAA) hydrolase: Sbal117_1596.

NAD biosynthesis, aspartate => quinolinate => NAD (module M00115, complete in this genome):
(1) L-Aspartate <=> Iminoaspartate. L-Aspartate + Oxygen <=> Iminoaspartate + Hydrogen peroxide (R00481, EC 1.4.3.16). Catalysed by L-aspartate oxidase: Sbal117_1295.
(2) Iminoaspartate <=> Quinolinate. Quinolinate + 2 H2O + Orthophosphate <=> Iminoaspartate + Glycerone phosphate (R04292, EC 2.5.1.72). Catalysed by quinolinate synthase: Sbal117_2342.
(3) Quinolinate <=> Nicotinate D-ribonucleotide. Nicotinate D-ribonucleotide + Diphosphate + CO2 <=> Quinolinate + 5-Phospho-alpha-D-ribose 1-diphosphate (R03348, EC 2.4.2.19). Catalysed by nicotinate-nucleotide pyrophosphorylase (carboxylating): Sbal117_4076.
(4) Nicotinate D-ribonucleotide <=> Deamino-NAD+. ATP + Nicotinate D-ribonucleotide <=> Diphosphate + Deamino-NAD+ (R03005, EC 2.7.7.18). Catalysed by nicotinate-nucleotide adenylyltransferase: Sbal117_3409.
(5) Deamino-NAD+ <=> NAD+. ATP + Deamino-NAD+ + Ammonia <=> AMP + Diphosphate + NAD+ (R00189, EC 6.3.1.5). Catalysed by NAD+ synthase: Sbal117_2680.

Coenzyme A biosynthesis, pantothenate => CoA (module M00120, complete in this genome):
(1) Pantothenate <=> D-4'-Phosphopantothenate. ATP + Pantothenate <=> ADP + D-4'-Phosphopantothenate (R03018, EC 2.7.1.33). Catalysed by type I pantothenate kinase: Sbal117_4341.
(2) D-4'-Phosphopantothenate <=> (R)-4'-Phosphopantothenoyl-L-cysteine. CTP + D-4'-Phosphopantothenate + L-Cysteine <=> CMP + Diphosphate + (R)-4'-Phosphopantothenoyl-L-cysteine (R04231, EC 6.3.2.5). Catalysed by phosphopantothenoylcysteine decarboxylase / phosphopantothenate---cysteine ligase: Sbal117_0479.
(3) (R)-4'-Phosphopantothenoyl-L-cysteine <=> Pantetheine 4'-phosphate. (R)-4'-Phosphopantothenoyl-L-cysteine <=> Pantetheine 4'-phosphate + CO2 (R03269, EC 4.1.1.36). Catalysed by phosphopantothenoylcysteine decarboxylase / phosphopantothenate---cysteine ligase: Sbal117_0479.
(4) Pantetheine 4'-phosphate <=> Dephospho-CoA. ATP + Pantetheine 4'-phosphate <=> Diphosphate + Dephospho-CoA (R03035, EC 2.7.7.3). Catalysed by pantetheine-phosphate adenylyltransferase: Sbal117_0068.
(5) Dephospho-CoA <=> CoA. ATP + Dephospho-CoA <=> ADP + CoA (R00130, EC 2.7.1.24). Catalysed by dephospho-CoA kinase: Sbal117_4081.

Biotin biosynthesis, pimeloyl-ACP/CoA => biotin (module M00123, complete in this genome):
(1) Pimeloyl-[acyl-carrier protein] <=> 8-Amino-7-oxononanoate. Pimeloyl-[acyl-carrier protein] + L-Alanine <=> 8-Amino-7-oxononanoate + Acyl-carrier protein + CO2 (R10124, EC 2.3.1.47). Catalysed by 8-amino-7-oxononanoate synthase: Sbal117_1876.
(2) New starting compound: Pimeloyl-CoA <=> 8-Amino-7-oxononanoate. Pimeloyl-CoA + L-Alanine <=> 8-Amino-7-oxononanoate + CoA + CO2 (R03210, EC 2.3.1.47). Catalysed by 8-amino-7-oxononanoate synthase: Sbal117_1876.
(3) 8-Amino-7-oxononanoate <=> 7,8-Diaminononanoate. S-Adenosyl-L-methionine + 8-Amino-7-oxononanoate <=> S-Adenosyl-4-methylthio-2-oxobutanoate + 7,8-Diaminononanoate (R03231, EC 2.6.1.62). Catalysed by adenosylmethionine---8-amino-7-oxononanoate aminotransferase: Sbal117_1874.
(4) 7,8-Diaminononanoate <=> Dethiobiotin. ATP + 7,8-Diaminononanoate + CO2 <=> ADP + Orthophosphate + Dethiobiotin (R03182, EC 6.3.3.3). Catalysed by dethiobiotin synthetase: Sbal117_1878.
(5) Dethiobiotin <=> Biotin. Dethiobiotin + Sulfur donor + 2 S-Adenosyl-L-methionine + 2 e- + 2 H+ <=> Biotin + 2 L-Methionine + 2 5'-Deoxyadenosine (R01078, EC 2.8.1.6). Catalysed by biotin synthase: Sbal117_1875.

Molybdenum cofactor biosynthesis, GTP => molybdenum cofactor (module M00880, complete in this genome):
(1) GTP <=> (8S)-3',8-Cyclo-7,8-dihydroguanosine 5'-triphosphate. GTP + S-Adenosyl-L-methionine + Reduced acceptor <=> (8S)-3',8-Cyclo-7,8-dihydroguanosine 5'-triphosphate + 5'-Deoxyadenosine + L-Methionine + Acceptor (R09394, EC 4.1.99.22). Catalysed by GTP 3',8-cyclase: Sbal117_0077, Sbal117_0387.
(2) (8S)-3',8-Cyclo-7,8-dihydroguanosine 5'-triphosphate <=> Precursor Z. (8S)-3',8-Cyclo-7,8-dihydroguanosine 5'-triphosphate + H2O <=> Precursor Z + Diphosphate (R11372, EC 4.6.1.17). Catalysed by cyclic pyranopterin monophosphate synthase: Sbal117_0388.
(3) Precursor Z <=> Molybdopterin. Precursor Z + 2 Thiocarboxy-[sulfur-carrier protein] <=> Molybdopterin + 2 Sulfur-carrier protein (R09395, EC 2.8.1.12). Catalysed by molybdopterin synthase catalytic subunit: Sbal117_0390.
(4) Molybdopterin <=> Adenylated molybdopterin. ATP + Molybdopterin <=> Diphosphate + Adenylated molybdopterin (R09726, EC 2.7.7.75). Catalysed by molybdopterin adenylyltransferase: Sbal117_4453.
(5) Adenylated molybdopterin <=> Molybdoenzyme molybdenum cofactor. Adenylated molybdopterin + Molybdate <=> Molybdoenzyme molybdenum cofactor + AMP + H2O (R09735, EC 2.10.1.1). Catalysed by molybdopterin molybdotransferase: Sbal117_0078, Sbal117_4391.

Adenine ribonucleotide biosynthesis, IMP => ADP,ATP (module M00049, complete in this genome):
(1) IMP <=> N6-(1,2-Dicarboxyethyl)-AMP. GTP + IMP + L-Aspartate <=> GDP + Orthophosphate + N6-(1,2-Dicarboxyethyl)-AMP (R01135, EC 6.3.4.4). Catalysed by adenylosuccinate synthase: Sbal117_3329, Sbal117_3799.
(2) N6-(1,2-Dicarboxyethyl)-AMP <=> AMP. N6-(1,2-Dicarboxyethyl)-AMP <=> Fumarate + AMP (R01083, EC 4.3.2.2). Catalysed by adenylosuccinate lyase: Sbal117_2616.
(3) AMP <=> ADP. ATP + AMP <=> 2 ADP (R00127, EC 2.7.4.3). Catalysed by adenylate kinase: Sbal117_2683.
(4) ADP <=> ATP. ATP + NDP <=> ADP + Nucleoside triphosphate (R00331, EC 2.7.4.6). Catalysed by nucleoside-diphosphate kinase: Sbal117_2522.

CMP-KDO biosynthesis, ribulose-5P => CMP-KDO (module M00063, complete in this genome):
(1) D-Ribulose 5-phosphate <=> D-Arabinose 5-phosphate. D-Arabinose 5-phosphate <=> D-Ribulose 5-phosphate (R01530, EC 5.3.1.13). Catalysed by arabinose-5-phosphate isomerase: Sbal117_3813.
(2) D-Arabinose 5-phosphate <=> 3-Deoxy-D-manno-octulosonate 8-phosphate. 3-Deoxy-D-manno-octulosonate 8-phosphate + Orthophosphate <=> Phosphoenolpyruvate + D-Arabinose 5-phosphate + H2O (R03254, EC 2.5.1.55). Catalysed by 2-dehydro-3-deoxyphosphooctonate aldolase (KDO 8-P synthase): Sbal117_0843.
(3) 3-Deoxy-D-manno-octulosonate 8-phosphate <=> 3-Deoxy-D-manno-octulosonate. 3-Deoxy-D-manno-octulosonate 8-phosphate + H2O <=> 3-Deoxy-D-manno-octulosonate + Orthophosphate (R03350, EC 3.1.3.45). Catalysed by 3-deoxy-D-manno-octulosonate 8-phosphate phosphatase (KDO 8-P phosphatase): Sbal117_3814.
(4) 3-Deoxy-D-manno-octulosonate <=> CMP-3-deoxy-D-manno-octulosonate. CTP + 3-Deoxy-D-manno-octulosonate <=> Diphosphate + CMP-3-deoxy-D-manno-octulosonate (R03351, EC 2.7.7.38). Catalysed by 3-deoxy-manno-octulosonate cytidylyltransferase (CMP-KDO synthetase): Sbal117_2507.

C1-unit interconversion, prokaryotes (module M00140, complete in this genome):
(1) Tetrahydrofolate <=> 5,10-Methylenetetrahydrofolate. 5,10-Methylenetetrahydrofolate + Glycine + H2O <=> Tetrahydrofolate + L-Serine (R00945, EC 2.1.2.1). Catalysed by glycine hydroxymethyltransferase: Sbal117_3300.
(2) 5,10-Methylenetetrahydrofolate <=> 5,10-Methenyltetrahydrofolate. 5,10-Methylenetetrahydrofolate + NADP+ <=> 5,10-Methenyltetrahydrofolate + NADPH (R01220, EC 1.5.1.5). Catalysed by methylenetetrahydrofolate dehydrogenase (NADP+) / methenyltetrahydrofolate cyclohydrolase: Sbal117_1715.
(3) 5,10-Methenyltetrahydrofolate <=> 10-Formyltetrahydrofolate. 5,10-Methenyltetrahydrofolate + H2O <=> 10-Formyltetrahydrofolate + H+ (R01655, EC 3.5.4.9). Catalysed by methylenetetrahydrofolate dehydrogenase (NADP+) / methenyltetrahydrofolate cyclohydrolase: Sbal117_1715.
(4) 10-Formyltetrahydrofolate <=> Tetrahydrofolate. Tetrahydrofolate + Formate + ATP <=> ADP + Orthophosphate + 10-Formyltetrahydrofolate (R00943, EC 6.3.4.3). Catalysed by formate--tetrahydrofolate ligase: Sbal117_0622.

Histidine degradation, histidine => N-formiminoglutamate => glutamate (module M00045, complete in this genome):
(1) L-Histidine <=> Urocanate. L-Histidine <=> Urocanate + Ammonia (R01168, EC 4.3.1.3). Catalysed by histidine ammonia-lyase: Sbal117_0439, Sbal117_4420.
(2) Urocanate <=> 4-Imidazolone-5-propanoate. 4-Imidazolone-5-propanoate <=> Urocanate + H2O (R02914, EC 4.2.1.49). Catalysed by urocanate hydratase: Sbal117_4421.
(3) 4-Imidazolone-5-propanoate <=> N-Formimino-L-glutamate. 4-Imidazolone-5-propanoate + H2O <=> N-Formimino-L-glutamate (R02288, EC 3.5.2.7). Catalysed by imidazolonepropionase: Sbal117_4423.
(4) N-Formimino-L-glutamate <=> N-Formyl-L-glutamate. Reaction R02286.
(5) N-Formyl-L-glutamate <=> L-Glutamate. Reaction R00525.
- Alternative to steps 4-5: N-Formimino-L-glutamate <=> L-Glutamate. N-Formimino-L-glutamate + H2O <=> L-Glutamate + Formamide (R02285, EC 3.5.3.8). Catalysed by formiminoglutamase: Sbal117_4053.

Entner-Doudoroff pathway, glucose-6P => glyceraldehyde-3P + pyruvate (module M00008, complete in this genome):
(1) beta-D-Glucose 6-phosphate <=> D-Glucono-1,5-lactone 6-phosphate. Reaction R02736 (Sbal117_2364), as in step 1 of module M00004.
(2) D-Glucono-1,5-lactone 6-phosphate <=> 6-Phospho-D-gluconate. Reaction R02035 (Sbal117_2363), as in step 2 of module M00004.
(3) 6-Phospho-D-gluconate <=> 2-Dehydro-3-deoxy-6-phospho-D-gluconate. 6-Phospho-D-gluconate <=> 2-Dehydro-3-deoxy-6-phospho-D-gluconate + H2O (R02036, EC 4.2.1.12). Catalysed by phosphogluconate dehydratase: Sbal117_2362.
(4) 2-Dehydro-3-deoxy-6-phospho-D-gluconate <=> D-Glyceraldehyde 3-phosphate + Pyruvate (R05605, EC 4.1.2.14). Catalysed by 2-dehydro-3-deoxyphosphogluconate aldolase / (4S)-4-hydroxy-2-oxoglutarate aldolase: Sbal117_2361.

Assimilatory sulfate reduction, sulfate => H2S (module M00176, complete in this genome):
(1) Sulfate <=> Adenylyl sulfate. ATP + Sulfate <=> Diphosphate + Adenylyl sulfate (R00529, EC 2.7.7.4). Catalysed by sulfate adenylyltransferase subunit 1: Sbal117_3547; sulfate adenylyltransferase subunit 2: Sbal117_3548.
(2) Adenylyl sulfate <=> 3'-Phosphoadenylyl sulfate. ATP + Adenylyl sulfate <=> ADP + 3'-Phosphoadenylyl sulfate (R00509, EC 2.7.1.25). Catalysed by adenylylsulfate kinase: Sbal117_3545.
(3) 3'-Phosphoadenylyl sulfate <=> Sulfite. Thioredoxin + 3'-Phosphoadenylyl sulfate <=> Thioredoxin disulfide + Sulfite + Adenosine 3',5'-bisphosphate (R02021, EC 1.8.4.8). Catalysed by phosphoadenosine phosphosulfate reductase: Sbal117_3555.
(4) Sulfite <=> Hydrogen sulfide. Hydrogen sulfide + 3 NADP+ + 3 H2O <=> Sulfite + 3 NADPH + 3 H+ (R00858, EC 1.8.1.2). Catalysed by sulfite reductase (NADPH) flavoprotein alpha-component: Sbal117_3557; sulfite reductase (NADPH) hemoprotein beta-component: Sbal117_3556.

Glycine cleavage system (module M00621, complete in this genome):
(1) Glycine + Lipoylprotein <=> [Protein]-S8-aminomethyldihydrolipoyllysine + CO2 (R03425, EC 1.4.4.2). Catalysed by glycine cleavage system P protein (glycine dehydrogenase): Sbal117_0757.
(2) [Protein]-S8-aminomethyldihydrolipoyllysine + Tetrahydrofolate <=> Dihydrolipoylprotein + 5,10-Methylenetetrahydrofolate + Ammonia (R04125, EC 2.1.2.10). Catalysed by glycine cleavage system T protein (aminomethyltransferase): Sbal117_0755.
(3) Dihydrolipoylprotein <=> Lipoylprotein. Dihydrolipoylprotein + NAD+ <=> Lipoylprotein + NADH + H+ (R03815, EC 1.8.1.4). Catalysed by dihydrolipoyl dehydrogenase: Sbal117_4070.
(4) From the substrate of step 2: Glycine + Tetrahydrofolate <=> Ammonia + 5,10-Methylenetetrahydrofolate. Glycine + Tetrahydrofolate + NAD+ <=> 5,10-Methylenetetrahydrofolate + Ammonia + CO2 + NADH + H+ (R01221, EC 1.4.1.27). Catalysed by glycine cleavage system P protein (glycine dehydrogenase): Sbal117_0757; dihydrolipoyl dehydrogenase: Sbal117_4070; glycine cleavage system T protein (aminomethyltransferase): Sbal117_0755; glycine cleavage system H protein: Sbal117_0756.

Leucine biosynthesis, 2-oxoisovalerate => 2-oxoisocaproate (module M00432, complete in this genome):
(1) 3-Methyl-2-oxobutanoic acid + Acetyl-CoA <=> alpha-Isopropylmalate. alpha-Isopropylmalate + CoA <=> Acetyl-CoA + 3-Methyl-2-oxobutanoic acid + H2O (R01213, EC 2.3.3.13). Catalysed by 2-isopropylmalate synthase: Sbal117_0489.
(2) alpha-Isopropylmalate => (2R,3S)-3-Isopropylmalate. alpha-Isopropylmalate <=> 2-Isopropylmaleate + H2O (R03968, EC 4.2.1.33). Catalysed by 3-isopropylmalate/(R)-2-methylmalate dehydratase large subunit: Sbal117_0491; 3-isopropylmalate/(R)-2-methylmalate dehydratase small subunit: Sbal117_0492. Then: (2R,3S)-3-Isopropylmalate <=> 2-Isopropylmaleate + H2O (R04001, EC 4.2.1.33). Catalysed by 3-isopropylmalate/(R)-2-methylmalate dehydratase large subunit: Sbal117_0491; 3-isopropylmalate/(R)-2-methylmalate dehydratase small subunit: Sbal117_0492.
(3) (2R,3S)-3-Isopropylmalate <=> 4-Methyl-2-oxopentanoate. (2R,3S)-3-Isopropylmalate + NAD+ <=> (2S)-2-Isopropyl-3-oxosuccinate + NADH + H+ (R04426, EC 1.1.1.85). Catalysed by 3-isopropylmalate dehydrogenase: Sbal117_0490. Then: 4-Methyl-2-oxopentanoate + CO2 <=> (2S)-2-Isopropyl-3-oxosuccinate (R01652). Non-enzymatic.

dTDP-L-Rha biosynthesis, Glc-1P => dTDP-L-Rha (module M00793, complete in this genome):
(1) D-Glucose 1-phosphate <=> dTDP-glucose. dTTP + D-Glucose 1-phosphate <=> Diphosphate + dTDP-glucose (R02328, EC 2.7.7.24). Catalysed by glucose-1-phosphate thymidylyltransferase: Sbal117_3006, Sbal117_3027.
(2) dTDP-glucose <=> dTDP-4-oxo-6-deoxy-D-glucose. dTDP-glucose <=> dTDP-4-oxo-6-deoxy-D-glucose + H2O (R06513, EC 4.2.1.46). Catalysed by dTDP-glucose 4,6-dehydratase: Sbal117_3028.
(3) dTDP-4-oxo-6-deoxy-D-glucose <=> dTDP-4-dehydro-beta-L-rhamnose (R06514, EC 5.1.3.13). Catalysed by dTDP-4-dehydrorhamnose 3,5-epimerase: Sbal117_3005, Sbal117_3025.
(4) dTDP-4-dehydro-beta-L-rhamnose <=> dTDP-L-rhamnose. dTDP-L-rhamnose + NADP+ <=> dTDP-4-dehydro-beta-L-rhamnose + NADPH + H+ (R02777, EC 1.1.1.133). Catalysed by dTDP-4-dehydrorhamnose reductase: Sbal117_1582, Sbal117_3026.

Glycogen biosynthesis, glucose-1P => glycogen/starch (module M00854, complete in this genome):
(1) D-Glucose 1-phosphate <=> UDP-glucose. UTP + D-Glucose 1-phosphate <=> Diphosphate + UDP-glucose (R00289, EC 2.7.7.9). Catalysed by UTP--glucose-1-phosphate uridylyltransferase: Sbal117_1592.
(2) UDP-glucose <=> Amylose. Reaction R00292.
(3) From the substrate of step 1: D-Glucose 1-phosphate <=> ADP-glucose. ATP + D-Glucose 1-phosphate <=> Diphosphate + ADP-glucose (R00948, EC 2.7.7.27). Catalysed by glucose-1-phosphate adenylyltransferase: Sbal117_1439.
(4) ADP-glucose <=> Amylose. ADP-glucose + Amylose <=> ADP + Amylose (R02421, EC 2.4.1.21). Catalysed by starch synthase: Sbal117_1440.
(5) Amylose <=> Starch (R02110, EC 2.4.1.18). Catalysed by 1,4-alpha-glucan branching enzyme: Sbal117_1435.

Lipoic acid biosynthesis, plants and bacteria, octanoyl-ACP => dihydrolipoyl-E2/H (module M00881, complete in this genome):
(1) Octanoyl-[acp] <=> [Lipoyl-carrier protein E2]-N6-octanoyl-L-lysine. Octanoyl-[acp] + Lipoyl-carrier protein E2 <=> [Lipoyl-carrier protein E2]-N6-octanoyl-L-lysine + Acyl-carrier protein (R12427, EC 2.3.1.181). Catalysed by lipoyl(octanoyl) transferase: Sbal117_3418.
(2) [Lipoyl-carrier protein E2]-N6-octanoyl-L-lysine <=> Enzyme N6-(dihydrolipoyl)lysine. [Lipoyl-carrier protein E2]-N6-octanoyl-L-lysine + [Fe-S] cluster scaffold protein carrying a [4Fe-4S]2+ cluster + 2 S-Adenosyl-L-methionine + 2 Reduced [2Fe-2S] ferredoxin + 8 H+ <=> Enzyme N6-(dihydrolipoyl)lysine + [Fe-S] cluster scaffold protein + 2 Hydrogen sulfide + 4 Fe2+ + 2 L-Methionine + 2 5'-Deoxyadenosine + 2 Oxidized [2Fe-2S] ferredoxin (R12423, EC 2.8.1.8). Catalysed by lipoyl synthase: Sbal117_3419.
(3) From the substrate of step 1: Octanoyl-[acp] <=> [Glycine cleavage system H]-N6-octanoyl-L-lysine. Octanoyl-[acp] + Glycine cleavage system H <=> [Glycine cleavage system H]-N6-octanoyl-L-lysine + Acyl-carrier protein (R12428, EC 2.3.1.181). Catalysed by lipoyl(octanoyl) transferase: Sbal117_3418.
(4) [Glycine cleavage system H]-N6-octanoyl-L-lysine <=> Dihydrolipoylprotein. [Glycine cleavage system H]-N6-octanoyl-L-lysine + [Fe-S] cluster scaffold protein carrying a [4Fe-4S]2+ cluster + 2 S-Adenosyl-L-methionine + 2 Reduced [2Fe-2S] ferredoxin + 8 H+ <=> Dihydrolipoylprotein + [Fe-S] cluster scaffold protein + 2 Hydrogen sulfide + 4 Fe2+ + 2 L-Methionine + 2 5'-Deoxyadenosine + 2 Oxidized [2Fe-2S] ferredoxin (R12424, EC 2.8.1.8). Catalysed by lipoyl synthase: Sbal117_3419.

UDP-MurNAc biosynthesis, anhMurNAc => UDP-MurNAc (module M00996, complete in this genome):
(1) 1,6-Anhydro-N-acetyl-beta-muramate <=> N-Acetylmuramic acid 6-phosphate. ATP + 1,6-Anhydro-N-acetyl-beta-muramate + H2O <=> ADP + N-Acetylmuramic acid 6-phosphate (R12755, EC 2.7.1.170). Catalysed by anhydro-N-acetylmuramic acid kinase: Sbal117_1269.
(2) N-Acetylmuramic acid 6-phosphate <=> N-Acetylmuramate. N-Acetylmuramic acid 6-phosphate + H2O <=> N-Acetylmuramate + Orthophosphate (R11785, EC 3.1.3.105). Catalysed by N-acetyl-D-muramate 6-phosphate phosphatase: Sbal117_2150.
(3) N-Acetylmuramate <=> N-Acetylmuramic acid alpha-1-phosphate. N-Acetylmuramate + ATP <=> N-Acetylmuramic acid alpha-1-phosphate + ADP (R11024, EC 2.7.1.221). Catalysed by N-acetylmuramate 1-kinase: Sbal117_1081.
(4) N-Acetylmuramic acid alpha-1-phosphate <=> UDP-N-acetylmuramate. N-Acetylmuramic acid alpha-1-phosphate + UTP <=> UDP-N-acetylmuramate + Diphosphate (R11025, EC 2.7.7.99). Catalysed by N-acetyl-alpha-D-muramate 1-phosphate uridylyltransferase: Sbal117_1082.

Serine biosynthesis, glycerate-3P => serine (module M00020, complete in this genome):
(1) 3-Phospho-D-glycerate <=> 3-Phosphonooxypyruvate. 3-Phospho-D-glycerate + NAD+ <=> 3-Phosphonooxypyruvate + NADH + H+ (R01513, EC 1.1.1.95). Catalysed by D-3-phosphoglycerate dehydrogenase / 2-oxoglutarate reductase: Sbal117_3644.
(2) 3-Phosphonooxypyruvate <=> O-Phospho-L-serine. O-Phospho-L-serine + 2-Oxoglutarate <=> 3-Phosphonooxypyruvate + L-Glutamate (R04173, EC 2.6.1.52). Catalysed by phosphoserine aminotransferase: Sbal117_2153.
(3) O-Phospho-L-serine <=> L-Serine. O-Phospho-L-serine + H2O <=> L-Serine + Orthophosphate (R00582, EC 3.1.3.3). Catalysed by phosphoserine phosphatase: Sbal117_3358.

Phenylalanine biosynthesis, chorismate => phenylpyruvate => phenylalanine (module M00024, complete in this genome):
(1) Chorismate <=> Prephenate (R01715, EC 5.4.99.5). Catalysed by chorismate mutase / prephenate dehydratase: Sbal117_1321; chorismate mutase / prephenate dehydrogenase: Sbal117_1316.
(2) Prephenate <=> Phenylpyruvate. Prephenate <=> Phenylpyruvate + H2O + CO2 (R01373, EC 4.2.1.51, 4.2.1.91). Catalysed by cyclohexadienyl dehydratase: Sbal117_3898; chorismate mutase / prephenate dehydratase: Sbal117_1321.
